R_gnavus (DriesClose/Validation-PaRMMoSaHN): propanoyl-CoA degradation II
Organism: an organism or community that the file does not name
6 reactions and 3 genes.

1. 3-hydroxypropanoate:NAD+ oxidoreductase (rxn01174_c0), EC 1.1.1.59
   NAD + Hydracrylic acid <-> H+ + NADH + 3-Oxopropanoate  (cytosol)
   Genes: BPNJPA_00800 or BPNJPA_12475
   KEGG R01608; MetaNetX MNXR94902

2. acyl-CoA oxidase (octadecanoyl-CoA), peroxisomal (rxn09475_c0), EC 1.3.3.6
   H+ + O2 + strcoa -> H2O2 + (2E)-Octadecenoyl-CoA  (cytosol)
   Genes: BPNJPA_01080

3. acyl-CoA oxidase (hexadecanoyl-CoA), peroxisomal (rxn09476_c0), EC 1.3.3.6
   O2 + Palmitoyl-CoA -> H2O2 + (2E)-Hexadecenoyl-CoA  (cytosol)
   Genes: BPNJPA_01080

4. acyl-CoA oxidase (rxn09477_c0), EC 1.3.3.6
   O2 + Myristoyl-CoA -> H2O2 + (2E)-Tetradecenoyl-CoA  (cytosol)
   Genes: BPNJPA_01080

5. acyl-CoA oxidase (dodecanoyl-CoA), peroxisomal (rxn09478_c0), EC 1.3.3.6
   O2 + Lauroyl-CoA -> H2O2 + (2E)-Dodecenoyl-CoA  (cytosol)
   Genes: BPNJPA_01080

6. acyl-CoA oxidase (decanoyl-CoA), peroxisomal (rxn09479_c0), EC 1.3.3.6
   O2 + Decanoyl-CoA -> H2O2 + (2E)-Decenoyl-CoA  (cytosol)
   Genes: BPNJPA_01080

Genes: BPNJPA_00800, BPNJPA_12475, BPNJPA_01080